One subsystem of KBase model GCF_000208385.1, a genome-scale metabolic model of Parasphaerochaeta coccoides DSM 17374: 14 reactions and 13 genes.
The model file names no subsystems; reactions are grouped by the subsystem or pathway that their identifiers have in BiGG, VMH, KEGG or MetaCyc, so a group may be only a fragment of its pathway.

1. ATP:D-ribulose 5-phosphotransferase, EC 2.7.1.16, 2.7.1.47
   ATP + D-Ribulose <-> ADP + H+ + D-Ribulose5-phosphate  (cytosol)
   Genes: SPICO_RS01685
   KEGG R01526

2. D-xylose aldose-ketose-isomerase, EC 5.3.1.5
   Xylose <-> D-Lyxulose  (cytosol)
   Genes: SPICO_RS00775
   KEGG R01432

3. ATP:D-xylulose 5-phosphotransferase, EC 2.7.1.17
   ATP + D-Lyxulose <-> ADP + H+ + D-Xylulose5-phosphate  (cytosol)
   Genes: SPICO_RS00085 and SPICO_RS00770 and SPICO_RS00090
   KEGG R01639

4. L-ribulose-5-phosphate 4-epimerase, EC 5.1.3.4
   L-ribulose-5-phosphate <-> D-Xylulose5-phosphate  (cytosol)
   Genes: SPICO_RS01705
   KEGG R05850

5. D-Galacturonate aldose-ketose-isomerase, EC 5.3.1.12
   D-Galacturonate <-> D-Tagaturonate  (cytosol)
   Genes: SPICO_RS00225
   KEGG R01983

6. D-Altronate:NAD+ 3-oxidoreductase, EC 1.1.1.58
   NAD + D-Altronate <-> NADH + H+ + D-Tagaturonate  (cytosol)
   Genes: SPICO_RS00235
   KEGG R02555

7. ATP:L-xylulose 1-phosphotransferase, EC 2.7.1.5
   ATP + L-Lyxulose <-> ADP + H+ + L-Xylulose 1-phosphate  (cytosol)
   Genes: SPICO_RS08400
   KEGG R01902

8. D-Mannonate:NAD+ 5-oxidoreductase, EC 1.1.1.57
   NAD + D-Mannonate <-> NADH + H+ + D-Fructuronate  (cytosol)
   Genes: SPICO_RS06060
   KEGG R02454

9. D-glucuronate aldose-ketose-isomerase, EC 5.3.1.12
   Glucuronate <-> D-Fructuronate  (cytosol)
   Genes: SPICO_RS00225
   KEGG R01482

10. L-Arabitol:NADP+ 1-oxidoreductase, EC 1.1.1.21
   NADP + L-Lyxitol <-> NADPH + H+ + L-Arabinose  (cytosol)
   Genes: SPICO_RS08065
   KEGG R01759

11. L-Arabinose aldose-ketose-isomerase, EC 5.3.1.4
   L-Arabinose <-> L-Ribulose  (cytosol)
   Genes: SPICO_RS01700
   KEGG R01761

12. ATP:L-ribulose 5-phosphotransferase, EC 2.7.1.16
   ATP + L-Ribulose <-> ADP + H+ + L-ribulose-5-phosphate  (cytosol)
   Genes: SPICO_RS01685
   KEGG R02439

13. D-mannonate hydro-lyase, EC 4.2.1.8
   D-Mannonate -> H2O + 2-keto-3-deoxygluconate  (cytosol)
   Genes: SPICO_RS06070
   KEGG R05606

14. UTP:alpha-D-glucose-1-phosphate uridylyltransferase, EC 2.7.7.9
   UTP + Glucose-1-phosphate -> PPi + UDP-glucose  (cytosol)
   KEGG R00289

Subsystem: Pentose and glucuronate interconversions